Path2Models BMID000000141497: Fluorobenzoate degradation
Organism: Acidithiobacillus ferrooxidans (strain ATCC 23270 / DSM 14882 / NCIB 8455)
2 reactions and 1 gene.
The model assigns no subsystems; reactions are grouped by the KEGG pathway of their KEGG reaction, so a group may be only a fragment of its pathway. Arrows are two-way because the pipeline did not curate directions.

1. 4-fluoromuconolactone lactonohydrolase, EC 3.1.1.45
   H2O + 4-Fluoromuconolactone <=> 2 H(+) + maleylacetate + fluoride  (intracellular)
   Genes: AFE_RS10190

2. 5-fluoromuconolactone lactonohydrolase, EC 3.1.1.45
   H2O + 5-Fluoromuconolactone <=> 2 H(+) + maleylacetate + fluoride  (intracellular)
   Genes: AFE_RS10190